S65_minglc_871_04-11-2021 (andreas-wagner-uzh/community-assembly-2022): Exchange and demand reactions
Organism: an organism or community that the file does not name
314 reactions.

Boundary reactions, extracellular space, leaves the system: g3ps; Glucuronate; kdo2-lipid iva; D-Lactate; progly; 3'-CMP; octanoate; Succinate; Pyruvate; Acetaldehyde; malttr; hacolipa; acolipa; glyc3p; ttdca; din; udpacgal; gtp; for; chol; 3amp; glcr; no; 3gmp; gal; idon-L; fald; 3ump; tyr-L; trp-L; D-Malate; acmum; tyrp; tre; adn; cit; csn; fuc-L; arab-L; pppn; ins; udpgal; g3pi; galctn-L; dca; tma; butso3; so2; ddca; cgly; LalaDgluMdapDala; manglyc; adocbl; malthx; ala-L; gly; gthrd; fecrm; xyl-D; fe3; maltpt; no3; so3; cys-D; melib; lipa_cold; skm; feenter; asn-L; cytd; xylu-L; fe3dhbzs; feoxam; udpg; oxam; ptrc; thm; dgmp; ac; peamn; duri; cpgn; 4hba; acac; cys-L; uacgam; gmp; glyc; 3hcinnm; gam6p; his-L; eca4colipa; h2o2; etoh; gua; ade; ump; 23cump; sulfac; rib-D; acgam; 12ppd-R; nac; xmp; 12ppd-S; cbl1; 3hpppn; colipa; 4-hydroxy-5-methyl-3(2H)-furanone; gam; cpgn-un; metsox-S-L; dump; ser-D; cu; 2,5-Diaminopentanoate; tmao; thrp; halipa; fruur; gln-L; glyb; no2; 23cgmp; pro-L; acnam; hdca; n2o; lys-L; akg; hxan; frulys; ile-L; uri; mso3; pacald; lipa; lac-L; man6p; 23dappa; 26dap-M; glyald; taur; 23ccmp; enlipa; pnto-R; dimp; fe3hox; dtmp; glyc2p.
Boundary reactions, extracellular space, leaves the system: gdp; psclys; 2ddglcn; dms; nmn; ppt; mnl; Sorbitol; 5dglcn; alltn; acser; 34dhpac; hxa; tym; tartr-L; inost; g3pg; 14glucan; alaala; but; cmp; ppa; enter; ser-L; f6p; galct-D; anhgm; xtsn; etha; aacald; asp-L; ura; dAMP; fe3dcit; 4abut; metsox-R-L; rmn; 15dap; xan; dopa; glyclt; 23camp; fru; ocdcea; ocdca; galur; pser-L; dcyt; thr-L; hdcea; malt; fe3hox-un; tcynt; gal1p; hom-L; met-D; indole; r5p; g1p; dha; thym; g3pc; sucr; ttdcea; dgsn; lyx-L; acgam1p; orot; galctn-D; cyan; met-L; ppal; cynt; thymd; dad-2; isetac; Fumarate; tsul; leu-L; ethso3; h2s; LalaDgluMdap; gal-bD; ascb-L; pheme; imp; val-L; gsn; ala-B; glu-L; arg-L; dmso; all-D; amp; minohp; urea; acmana; arbtn; arbtn; g3pe; h2; dcmp; fecrm-un; Glycerate; 5'-deoxyribose; acgal; feoxam-un; galt; maltttr; lcts; agm; ala-D; glcn; mmet; spmd; glcur1p; udpglcur; g6p; acgal1p; phe-L; man; mal-L; 4hoxpacd; 3-Hydroxypropanoate; C01013; 5-Methylthio-D-ribose; C03089; L-alanine-D-glutamate; L-alanine-L-glutamate; Arbutin; C06186; Aerobactin; Biotin; C00120; N,N'-diacetylchitobiose; C01674; Core oligosaccharide lipid A diphosphate; fe3hox-un; feoxam-un; L-Galactonate; C15930; Lipoate; C00725; Methanol; C00132; metsox_S__L_e; L-Methionine Sulfoxide; Pyridoxamine; C00534; Pyridoxal; C00250; Pyridoxine; C00314; Quinate; C00296; D-tartrate; C02107.
Boundary reactions, extracellular space, both ways: mg2; o2; cu2; so4; glc-D; pi; h2o; ca2; co2; mobd; Chloride; fe2; mn2; ni2; zn2; cobalt2; k; h; nh4; Chloride; C00698.
Boundary reactions, cytosol, leaves the system: amob.